One subsystem of Path2Models BMID000000140281, a genome-scale metabolic model of Thermocrinis albus (strain DSM 14484 / JCM 11386 / HI 11/12): 21 reactions and 24 genes.
The model assigns no subsystems; reactions are grouped by the KEGG pathway of their KEGG reaction, so a group may be only a fragment of its pathway. Arrows are two-way because the pipeline did not curate directions.

- H2O + GDP-4-dehydro-6-deoxy-alpha-D-mannose(2-) <=> GDP-alpha-D-mannose in the intracellular. GDP-mannose 4,6-hydro-lyase (GDP-4-dehydro-6-deoxy-D-mannose-forming) (EC 4.2.1.47), encoded by Thal_0133 or MetaCyc_GHKY_138_MONOMER. KEGG R00888.
- H(+) + GTP + alpha-D-mannose 1-phosphate(2-) <=> diphosphate(3-) + GDP-alpha-D-mannose in the intracellular. GTP:alpha-D-mannose-1-phosphate guanylyltransferase (EC 2.7.7.13), encoded by Thal_0853 or MetaCyc_GHKY_880_MONOMER. KEGG R00885.
- H(+) + GDP-alpha-D-mannose + phosphate <=> H(+) + GDP(2-) + alpha-D-mannose 1-phosphate(2-) in the intracellular. GDP:D-mannose-1-phosphate guanylyltransferase (EC 2.7.7.22), encoded by Thal_0853. KEGG R00883.
- alpha-D-mannose 1-phosphate(2-) <=> D-mannopyranose 6-phosphate(2-) in the intracellular. D-mannose 6-phosphate 1,6-phosphomutase (EC 5.4.2.8), encoded by MetaCyc_GHKY_389_MONOMER. KEGG R01818.
- beta-D-fructofuranose 6-phosphate(2-) <=> D-mannopyranose 6-phosphate(2-) in the intracellular. D-mannose-6-phosphate aldose-ketose-isomerase (EC 5.3.1.8), encoded by Thal_0853 or Thal_0917 or MetaCyc_GHKY_951_MONOMER. KEGG R00772, R01819.
- H(+) + diphosphate(3-) + UDP-D-glucose(2-) <=> H(+) + UTP (3-) + alpha-D-glucose 1-phosphate(2-) in the intracellular. UTP:alpha-D-glucose-1-phosphate uridylyltransferase (EC 2.7.7.9), encoded by Thal_0477 or MetaCyc_GHKY_486_MONOMER. KEGG R00289.
- alpha-D-glucose 6-phosphate(2-) <=> alpha-D-glucose 1-phosphate(2-) in the intracellular. alpha-D-Glucose 1-phosphate 1,6-phosphomutase (EC 5.4.2.10, 5.4.2.2, 5.4.2.5, 5.4.2.6, 5.4.2.8), encoded by MetaCyc_GHKY_389_MONOMER. KEGG R00959.
- H(+) + diphosphate(3-) + UDP-N-acetyl-alpha-D-glucosamine(2-) <=> H(+) + UTP (3-) + N-acetyl-alpha-D-glucosamine 1-phosphate(2-) in the intracellular. UTP:N-acetyl-alpha-D-glucosamine-1-phosphate uridylyltransferase (EC 2.7.7.23), encoded by Thal_1383 or MetaCyc_GHKY_1425_MONOMER. KEGG R00416.
- H(+) + CoA + N-acetyl-alpha-D-glucosamine 1-phosphate(2-) <=> acetyl-CoA(4-) + alpha-D-glucosamine 1-phosphate(1-) in the intracellular. Acetyl-CoA:D-glucosamine-1-phosphate N-acetyltransferase (EC 2.3.1.157), encoded by Thal_1383 or MetaCyc_GHKY_1425_MONOMER. KEGG R05332.
- alpha-D-glucosamine 1-phosphate(1-) <=> 2-ammonio-2-deoxy-D-glucopyranose 6-phosphate(1-) in the intracellular. D-Glucosamine 1-phosphate 1,6-phosphomutase (EC 5.4.2.10, 5.4.2.2), encoded by MetaCyc_GHKY_389_MONOMER. KEGG R02060.
- L-glutamine zwitterion + beta-D-fructofuranose 6-phosphate(2-) <=> 2-ammonio-2-deoxy-D-glucopyranose 6-phosphate(1-) + L-glutamate in the intracellular. L-glutamine:D-fructose-6-phosphate isomerase (deaminating) (EC 2.6.1.16), encoded by Thal_0157 or Thal_0255 or MetaCyc_GHKY_162_MONOMER. KEGG R00768.
- H2O + 2-ammonio-2-deoxy-D-glucopyranose 6-phosphate(1-) <=> NH4(+) + beta-D-fructofuranose 6-phosphate(2-) in the intracellular. D-glucosamine-6-phosphate aminohydrolase (ketol isomerizing) (EC 3.5.99.6), encoded by Thal_0255 or Thal_0157. KEGG R00765.
- beta-D-fructofuranose 6-phosphate(2-) <=> alpha-D-glucose 6-phosphate(2-) in the intracellular. alpha-D-Glucose 6-phosphate ketol-isomerase (EC 5.3.1.9), encoded by Thal_0917. KEGG R02740.
- H(+) + alpha-D-glucose 6-phosphate(2-) + ADP <=> ATP + alpha-D-glucose in the intracellular. ATP:alpha-D-glucose 6-phosphotransferase (EC 2.7.1.1, 2.7.1.2), encoded by Thal_0083. KEGG R01786.
- an oligophosphate + alpha-D-glucose <=> an oligophosphate + alpha-D-glucose 6-phosphate(2-) in the intracellular. Polyphosphate:D-glucose 6-phosphotransferase (EC 2.7.1.63), encoded by Thal_0083. KEGG R02189.
- UDP-D-glucose(2-) <=> UDP-alpha-D-galactose in the intracellular. UDP-glucose 4-epimerase (EC 5.1.3.2), encoded by Thal_0996 or MetaCyc_GHKY_1031_MONOMER. KEGG R00291.
- UDP-N-acetyl-alpha-D-glucosamine(2-) + phosphoenolpyruvate <=> UDP-N-acetyl-3-O-(1-carboxylatovinyl)-alpha-D-glucosamine + phosphate in the intracellular. Phosphoenolpyruvate:UDP-N-acetyl-D-glucosamine 1-carboxyvinyl-transferase (EC 2.5.1.7), encoded by Thal_1362 or MetaCyc_GHKY_1404_MONOMER. KEGG R00660.
- H(+) + NADH(2-) + UDP-N-acetyl-3-O-(1-carboxylatovinyl)-alpha-D-glucosamine <=> UDP-N-acetyl-alpha-D-muramate + NAD(+) in the intracellular. UDP-N-acetylmuramate:NADP+ oxidoreductase (EC 1.1.1.158), encoded by Thal_0388. KEGG R03191.
- H2O + UDP-D-glucose(2-) + 2 NAD(+) <=> 3 H(+) + 2 NADH(2-) + UDP-alpha-D-glucuronate(3-) in the intracellular. UDP-glucose:NAD+ 6-oxidoreductase (EC 1.1.1.22), encoded by Thal_1243 or MetaCyc_GHKY_1284_MONOMER. KEGG R00286.
- H2O + 2 NAD(+) + UDP-N-acetyl-alpha-D-galactosamine <=> 2 H(+) + H(+) + 2 NADH(2-) + UDP-N-2-acetamido-2-deoxy-alpha-D-glucuronate in the intracellular. R06894 (EC 1.1.1.-), encoded by Thal_0299. KEGG R06894.
- H(+) + UDP-N-acetyl-3-O-(1-carboxylatovinyl)-alpha-D-glucosamine + NADPH <=> NADP(+) + UDP-N-acetyl-alpha-D-muramate in the intracellular. UDP-N-acetylmuramate:NADP+ oxidoreductase (EC 1.1.1.158), encoded by Thal_0388 or MetaCyc_GHKY_396_MONOMER. KEGG R03192.

Subsystem: Amino sugar and nucleotide sugar metabolism